Pathway: Biosynthesis of nucleotide sugars - Clostridium manihotivorum
KEGG pathway cmah01250
Organism: Clostridium manihotivorum (Prokaryotes > Bacteria > Clostridia > Clostridium)
Genes are placed on KEGG's reference pathway by orthology. The organism may not use every step.
Class: Pathway map

## UDP-MurNAc biosynthesis, Fru-6P => UDP-MurNAc (module M00995, complete in this genome)
(1) D-Fructose 6-phosphate => D-Glucosamine 6-phosphate. L-Glutamine + D-Fructose 6-phosphate <=> L-Glutamate + D-Glucosamine 6-phosphate (R00768, EC 2.6.1.16). Catalysed by glutamine---fructose-6-phosphate transaminase (isomerizing): glmS (C1I91_16170).
(2) D-Glucosamine 6-phosphate => alpha-D-Glucosamine 1-phosphate. alpha-D-Glucosamine 1-phosphate <=> D-Glucosamine 6-phosphate (R02060, EC 5.4.2.10). Catalysed by phosphoglucosamine mutase: C1I91_04105.
(3) alpha-D-Glucosamine 1-phosphate => N-Acetyl-alpha-D-glucosamine 1-phosphate. Acetyl-CoA + alpha-D-Glucosamine 1-phosphate <=> CoA + N-Acetyl-alpha-D-glucosamine 1-phosphate (R05332, EC 2.3.1.157). Catalysed by bifunctional UDP-N-acetylglucosamine pyrophosphorylase / glucosamine-1-phosphate N-acetyltransferase: glmU (C1I91_03045), C1I91_11415.
(4) N-Acetyl-alpha-D-glucosamine 1-phosphate => UDP-N-acetyl-alpha-D-glucosamine. UTP + N-Acetyl-alpha-D-glucosamine 1-phosphate <=> Diphosphate + UDP-N-acetyl-alpha-D-glucosamine (R00416, EC 2.7.7.23). Catalysed by bifunctional UDP-N-acetylglucosamine pyrophosphorylase / glucosamine-1-phosphate N-acetyltransferase: glmU, C1I91_11415.
(5) UDP-N-acetyl-alpha-D-glucosamine => UDP-N-acetyl-3-(1-carboxyvinyl)-D-glucosamine. Phosphoenolpyruvate + UDP-N-acetyl-alpha-D-glucosamine <=> UDP-N-acetyl-3-(1-carboxyvinyl)-D-glucosamine + Orthophosphate (R00660, EC 2.5.1.7). Catalysed by UDP-N-acetylglucosamine 1-carboxyvinyltransferase: C1I91_01540, murA (C1I91_07175).
(6) UDP-N-acetyl-3-(1-carboxyvinyl)-D-glucosamine => UDP-N-acetylmuramate. UDP-N-acetylmuramate + NAD+ <=> UDP-N-acetyl-3-(1-carboxyvinyl)-D-glucosamine + NADH + H+ (R03191, EC 1.3.1.98). Catalysed by UDP-N-acetylmuramate dehydrogenase: C1I91_22000, C1I91_26835. Alternatively: UDP-N-acetylmuramate + NADP+ <=> UDP-N-acetyl-3-(1-carboxyvinyl)-D-glucosamine + NADPH + H+ (R03192, EC 1.3.1.98). Catalysed by UDP-N-acetylmuramate dehydrogenase: C1I91_22000, C1I91_26835.

## dTDP-L-Rha biosynthesis, Glc-1P => dTDP-L-Rha (module M00793, complete in this genome)
(1) D-Glucose 1-phosphate => dTDP-glucose. dTTP + D-Glucose 1-phosphate <=> Diphosphate + dTDP-glucose (R02328, EC 2.7.7.24). Catalysed by glucose-1-phosphate thymidylyltransferase: rfbA (C1I91_25410).
(2) dTDP-glucose => dTDP-4-oxo-6-deoxy-D-glucose. dTDP-glucose <=> dTDP-4-oxo-6-deoxy-D-glucose + H2O (R06513, EC 4.2.1.46). Catalysed by dTDP-glucose 4,6-dehydratase: rfbB (C1I91_25400).
(3) dTDP-4-oxo-6-deoxy-D-glucose <=> dTDP-4-dehydro-beta-L-rhamnose (R06514, EC 5.1.3.13). Catalysed by dTDP-4-dehydrorhamnose 3,5-epimerase: rfbC (C1I91_25405).
(4) dTDP-4-dehydro-beta-L-rhamnose => dTDP-L-rhamnose. dTDP-L-rhamnose + NADP+ <=> dTDP-4-dehydro-beta-L-rhamnose + NADPH + H+ (R02777, EC 1.1.1.133). Catalysed by dTDP-4-dehydrorhamnose reductase: rfbD (C1I91_13430), C1I91_18830, C1I91_21820, C1I91_23670, rfbD (C1I91_25365).

## UDP-Glc biosynthesis, Glc => UDP-Glc (module M00549, complete in this genome)
(1) alpha-D-Glucose => alpha-D-Glucose 6-phosphate. ATP + alpha-D-Glucose <=> ADP + alpha-D-Glucose 6-phosphate (R01786, EC 2.7.1.2). Catalysed by glucokinase: C1I91_24350, C1I91_27395.
(2) alpha-D-Glucose 6-phosphate => D-Glucose 1-phosphate. D-Glucose 1-phosphate <=> alpha-D-Glucose 6-phosphate (R00959, EC 5.4.2.2). Catalysed by phosphoglucomutase: C1I91_10295.
(3) D-Glucose 1-phosphate => UDP-glucose. UTP + D-Glucose 1-phosphate <=> Diphosphate + UDP-glucose (R00289, EC 2.7.7.9). Catalysed by UTP--glucose-1-phosphate uridylyltransferase: galU (C1I91_25310).

## UDP-Gal biosynthesis, Gal => UDP-Gal (module M00554, complete in this genome)
(1) alpha-D-Galactose => alpha-D-Galactose 1-phosphate. ATP + alpha-D-Galactose <=> ADP + alpha-D-Galactose 1-phosphate (R01092, EC 2.7.1.6). Catalysed by galactokinase: C1I91_00545.
(2) alpha-D-Galactose 1-phosphate => UDP-alpha-D-galactose. UDP-glucose + alpha-D-Galactose 1-phosphate <=> D-Glucose 1-phosphate + UDP-alpha-D-galactose (R00955, EC 2.7.7.12). Catalysed by UDPglucose--hexose-1-phosphate uridylyltransferase: galT (C1I91_00535), C1I91_26795.

## GDP-L-Fuc biosynthesis, GDP-Man => GDP-L-Fuc (module M01016, complete in this genome)
(1) GDP-mannose => GDP-4-dehydro-6-deoxy-D-mannose. GDP-mannose <=> GDP-4-dehydro-6-deoxy-D-mannose + H2O (R00888, EC 4.2.1.47). Catalysed by GDPmannose 4,6-dehydratase: gmd (C1I91_25480), gmd (C1I91_25635).
(2) GDP-4-dehydro-6-deoxy-D-mannose => GDP-L-fucose. GDP-L-fucose + NADP+ <=> GDP-4-dehydro-6-deoxy-D-mannose + NADPH + H+ (R05692, EC 1.1.1.271). Catalysed by GDP-L-fucose synthase: C1I91_25475, C1I91_25600.

## UDP-Galf biosynthesis, UDP-Glc => UDP-Galf (module M01004, complete in this genome)
(1) UDP-glucose <=> UDP-alpha-D-galactose (R00291, EC 5.1.3.2). Catalysed by UDP-glucose 4-epimerase: galE (C1I91_00540), C1I91_02310, galE (C1I91_03850).
(2) UDP-alpha-D-galactose <=> UDP-alpha-D-galactofuranose (R00505, EC 5.4.99.9). Catalysed by UDP-galactopyranose mutase: glf (C1I91_25725).

## GDP-D-Rha4N biosynthesis, Fru-6P => GDP-D-Rha4N (module M01006, partly present)
(1) D-Fructose 6-phosphate <=> D-Mannose 6-phosphate. D-Mannose 6-phosphate <=> D-Fructose 6-phosphate (R00772, EC 5.3.1.8). Catalysed by mannose-6-phosphate isomerase: manA (C1I91_20925).
(2) D-Mannose 6-phosphate => D-Mannose 1-phosphate. Reaction R01818. No gene is listed for this step.
(3) D-Mannose 1-phosphate => GDP-mannose. GTP + D-Mannose 1-phosphate <=> Diphosphate + GDP-mannose (R00885, EC 2.7.7.13). Catalysed by mannose-1-phosphate guanylyltransferase: C1I91_04515, C1I91_25345, C1I91_25490, C1I91_25640.
(4) GDP-mannose => GDP-4-dehydro-6-deoxy-D-mannose. Reaction R00888 (gmd), as in step 1 of module M01016.
(5) GDP-4-dehydro-6-deoxy-D-mannose => GDP-4-amino-4,6-dideoxy-alpha-D-mannose. Reaction R10460. No gene is listed for this step.

## Further reactions
- UDP-N-acetyl-alpha-D-glucosamine => UDP-N-acetyl-2-amino-2-deoxy-D-glucuronate. UDP-N-acetyl-alpha-D-glucosamine + 2 NAD+ + H2O <=> UDP-N-acetyl-2-amino-2-deoxy-D-glucuronate + 2 NADH + 2 H+ (R00421, EC 1.1.1.136). Catalysed by UDP-N-acetyl-D-glucosamine dehydrogenase: C1I91_02330.
- UDP-2-acetamido-3-amino-2,3-dideoxy-alpha-D-glucuronate => UDP-2,3-diacetamido-2,3-dideoxy-alpha-D-glucuronate. Acetyl-CoA + UDP-2-acetamido-3-amino-2,3-dideoxy-alpha-D-glucuronate <=> CoA + UDP-2,3-diacetamido-2,3-dideoxy-alpha-D-glucuronate (R10100, EC 2.3.1.201). Catalysed by UDP-2-acetamido-3-amino-2,3-dideoxy-glucuronate N-acetyltransferase: C1I91_02355.
- UDP-glucose => UDP-glucuronate. UDP-glucose + H2O + 2 NAD+ <=> UDP-glucuronate + 2 NADH + 2 H+ (R00286, EC 1.1.1.22). Catalysed by UDPglucose 6-dehydrogenase: C1I91_25495, C1I91_25645.
- 2,4-Diacetamido-2,4,6-trideoxy-D-mannopyranose => N,N'-Diacetyllegionaminate. 2,4-Diacetamido-2,4,6-trideoxy-D-mannopyranose + Phosphoenolpyruvate + H2O <=> N,N'-Diacetyllegionaminate + Orthophosphate (R10304, EC 2.5.1.101). Catalysed by N,N'-diacetyllegionaminate synthase: neuB (C1I91_08395).
- UDP-N-acetyl-alpha-D-glucosamine <=> UDP-N-acetyl-D-mannosamine (R00420, EC 5.1.3.14). Catalysed by UDP-N-acetylglucosamine 2-epimerase (non-hydrolysing): C1I91_07115.
- D-Glucose 1-phosphate => ADP-glucose. ATP + D-Glucose 1-phosphate <=> Diphosphate + ADP-glucose (R00948, EC 2.7.7.27). Catalysed by glucose-1-phosphate adenylyltransferase: glgD (C1I91_27470), C1I91_27475.
- alpha-D-Glucose 6-phosphate <=> D-Fructose 6-phosphate (R13199, EC 5.3.1.9). Catalysed by glucose-6-phosphate isomerase: C1I91_05685.
- UDP-L-arabinose <=> UDP-L-arabinofuranose (R09009, EC 5.4.99.9). Catalysed by UDP-galactopyranose mutase: glf.
- D-Fructose => D-Fructose 6-phosphate. ATP + D-Fructose <=> ADP + D-Fructose 6-phosphate (R00760, EC 2.7.1.4). Catalysed by fructokinase: C1I91_26095.

## Modules complete in this genome
- UDP-Glc biosynthesis, Glc => UDP-Glc (M00549)
- UDP-Gal biosynthesis, Gal => UDP-Gal (M00554)
- dTDP-L-Rha biosynthesis, Glc-1P => dTDP-L-Rha (M00793)
- UDP-GlcNAc biosynthesis, prokaryotes, Fru-6P => UDP-GlcNAc (M00909)
- UDP-MurNAc biosynthesis, Fru-6P => UDP-MurNAc (M00995)
- GDP-L-Fuc biosynthesis, GDP-Man => GDP-L-Fuc (M01016)
- UDP-Galf biosynthesis, UDP-Glc => UDP-Galf (M01004)
